# Carbon metabolism - Yersinia pestis Shasta
KEGG pathway ypv01200
Organism: Yersinia pestis Shasta (Prokaryotes > Bacteria > Enterobacteria > Yersinia)
Genes are placed on KEGG's reference pathway by orthology. The organism may not use every step.
Class: Pathway map

## Pentose phosphate pathway (Pentose phosphate cycle) (module M00004, complete in this genome)
(1) beta-D-Glucose 6-phosphate => D-Glucono-1,5-lactone 6-phosphate. beta-D-Glucose 6-phosphate + NADP+ <=> D-Glucono-1,5-lactone 6-phosphate + NADPH + H+ (R02736, EC 1.1.1.363, 1.1.1.49). Catalysed by glucose-6-phosphate 1-dehydrogenase: zwf (BZ15_1471). Alternatively: beta-D-Glucose 6-phosphate + NAD+ <=> D-Glucono-1,5-lactone 6-phosphate + NADH + H+ (R10907, EC 1.1.1.363). Catalysed by glucose-6-phosphate 1-dehydrogenase: zwf.
(2) D-Glucono-1,5-lactone 6-phosphate => 6-Phospho-D-gluconate. D-Glucono-1,5-lactone 6-phosphate + H2O <=> 6-Phospho-D-gluconate (R02035, EC 3.1.1.31). Catalysed by 6-phosphogluconolactonase: BZ15_2409.
(3) 6-Phospho-D-gluconate => D-Ribulose 5-phosphate. 6-Phospho-D-gluconate + NADP+ <=> D-Ribulose 5-phosphate + CO2 + NADPH + H+ (R01528, EC 1.1.1.44). Catalysed by 6-phosphogluconate dehydrogenase: gnd (BZ15_2011). Alternatively: 6-Phospho-D-gluconate + NAD+ <=> D-Ribulose 5-phosphate + CO2 + NADH + H+ (R10221, EC 1.1.1.343). Catalysed by 6-phosphogluconate dehydrogenase: gnd.
(4) D-Ribulose 5-phosphate <=> D-Xylulose 5-phosphate (R01529, EC 5.1.3.1). Catalysed by ribulose-phosphate 3-epimerase: rpe (BZ15_3413).
(5) From the product of step 3: D-Ribulose 5-phosphate <=> D-Ribose 5-phosphate. D-Ribose 5-phosphate <=> D-Ribulose 5-phosphate (R01056, EC 5.3.1.6). Catalysed by ribose 5-phosphate isomerase A: rpiA (BZ15_2262), rpiA (BZ15_2661); ribose 5-phosphate isomerase B: rpiB (BZ15_170).
(6) D-Ribose 5-phosphate + D-Xylulose 5-phosphate <=> Sedoheptulose 7-phosphate + D-Glyceraldehyde 3-phosphate. Sedoheptulose 7-phosphate + D-Glyceraldehyde 3-phosphate <=> D-Ribose 5-phosphate + D-Xylulose 5-phosphate (R01641, EC 2.2.1.1). Catalysed by transketolase: BZ15_209, BZ15_210, tkt (BZ15_2649).
(7) Sedoheptulose 7-phosphate + D-Glyceraldehyde 3-phosphate <=> D-Erythrose 4-phosphate + D-Fructose 6-phosphate (R08575, EC 2.2.1.2). Catalysed by transaldolase: tal (BZ15_3106).
(8) D-Erythrose 4-phosphate + D-Xylulose 5-phosphate <=> D-Fructose 6-phosphate + D-Glyceraldehyde 3-phosphate. D-Fructose 6-phosphate + D-Glyceraldehyde 3-phosphate <=> D-Erythrose 4-phosphate + D-Xylulose 5-phosphate (R01067, EC 2.2.1.1). Catalysed by transketolase: BZ15_209, BZ15_210, tkt.
(9) D-Fructose 6-phosphate <=> alpha-D-Glucose 6-phosphate. alpha-D-Glucose 6-phosphate <=> D-Fructose 6-phosphate (R13199, EC 5.3.1.9). Catalysed by glucose-6-phosphate isomerase: pgi (BZ15_4018).
(10) alpha-D-Glucose 6-phosphate <=> beta-D-Glucose 6-phosphate (R02739, EC 5.3.1.9). Catalysed by glucose-6-phosphate isomerase: pgi.

## Glycolysis (Embden-Meyerhof pathway), glucose => pyruvate (module M00001, complete in this genome)
(1) alpha-D-Glucose => alpha-D-Glucose 6-phosphate. ATP + alpha-D-Glucose <=> ADP + alpha-D-Glucose 6-phosphate (R01786, EC 2.7.1.2). Catalysed by glucokinase: glk (BZ15_556).
(2) alpha-D-Glucose 6-phosphate <=> D-Fructose 6-phosphate. Reaction R13199 (pgi), as in step 9 of module M00004.
(3) D-Fructose 6-phosphate => D-Fructose 1,6-bisphosphate. ATP + D-Fructose 6-phosphate <=> ADP + D-Fructose 1,6-bisphosphate (R00756, EC 2.7.1.11). Catalysed by 6-phosphofructokinase 1: pfkA (BZ15_3491).
(4) D-Fructose 1,6-bisphosphate <=> Glycerone phosphate + D-Glyceraldehyde 3-phosphate (R01068, EC 4.1.2.13). Catalysed by fructose-bisphosphate aldolase, class II: fbaA (BZ15_2656), BZ15_3744.
(5) Glycerone phosphate <=> D-Glyceraldehyde 3-phosphate. D-Glyceraldehyde 3-phosphate <=> Glycerone phosphate (R01015, EC 5.3.1.1). Catalysed by triosephosphate isomerase (TIM): tpiA (BZ15_3483).
(6) D-Glyceraldehyde 3-phosphate <=> 3-Phospho-D-glyceroyl phosphate. D-Glyceraldehyde 3-phosphate + Orthophosphate + NAD+ <=> 3-Phospho-D-glyceroyl phosphate + NADH + H+ (R01061, EC 1.2.1.12). Catalysed by glyceraldehyde 3-phosphate dehydrogenase (phosphorylating): gap (BZ15_1383).
(7) 3-Phospho-D-glyceroyl phosphate <=> 3-Phospho-D-glycerate. ATP + 3-Phospho-D-glycerate <=> ADP + 3-Phospho-D-glyceroyl phosphate (R01512, EC 2.7.2.3). Catalysed by phosphoglycerate kinase: BZ15_2655.
(8) 3-Phospho-D-glycerate <=> 2-Phospho-D-glycerate. 2-Phospho-D-glycerate <=> 3-Phospho-D-glycerate (R01518, EC 5.4.2.11, 5.4.2.12). Catalysed by 2,3-bisphosphoglycerate-dependent phosphoglycerate mutase: gpmA (BZ15_2425); 2,3-bisphosphoglycerate-independent phosphoglycerate mutase: gpmI (BZ15_3504); 2,3-bisphosphoglycerate-dependent phosphoglycerate mutase: BZ15_3116.
(9) 2-Phospho-D-glycerate <=> Phosphoenolpyruvate. 2-Phospho-D-glycerate <=> Phosphoenolpyruvate + H2O (R00658, EC 4.2.1.11). Catalysed by enolase 1/2/3: eno (BZ15_145).
(10) Phosphoenolpyruvate => Pyruvate. ATP + Pyruvate <=> ADP + Phosphoenolpyruvate (R00200, EC 2.7.1.40). Catalysed by pyruvate kinase: pyk (BZ15_1131), pyk (BZ15_1473).

## Citrate cycle (TCA cycle, Krebs cycle) (module M00009, complete in this genome)
(1) Acetyl-CoA + Oxaloacetate <=> Citrate. Citrate + CoA <=> Acetyl-CoA + H2O + Oxaloacetate (R00351, EC 2.3.3.1). Catalysed by citrate synthase: gltA (BZ15_2455).
(2) Citrate => Isocitrate. Citrate <=> cis-Aconitate + H2O (R01325, EC 4.2.1.3). Catalysed by aconitate hydratase 2 / 2-methylisocitrate dehydratase: acnB (BZ15_107); aconitate hydratase A / 2-methylisocitrate dehydratase: acnA (BZ15_1319). Then: Isocitrate <=> cis-Aconitate + H2O (R01900, EC 4.2.1.3). Catalysed by aconitate hydratase 2 / 2-methylisocitrate dehydratase: acnB; aconitate hydratase A / 2-methylisocitrate dehydratase: acnA. Alternatively: Citrate <=> Isocitrate (R01324, EC 4.2.1.3). Catalysed by aconitate hydratase 2 / 2-methylisocitrate dehydratase: acnB; aconitate hydratase A / 2-methylisocitrate dehydratase: acnA.
(3) Isocitrate => 2-Oxoglutarate. Isocitrate + NADP+ <=> Oxalosuccinate + NADPH + H+ (R01899, EC 1.1.1.42). Catalysed by isocitrate dehydrogenase: icd (BZ15_1910). Then: Oxalosuccinate <=> 2-Oxoglutarate + CO2 (R00268, EC 1.1.1.42). Catalysed by isocitrate dehydrogenase: icd. Alternatively: Isocitrate + NADP+ <=> 2-Oxoglutarate + CO2 + NADPH + H+ (R00267, EC 1.1.1.42). Catalysed by isocitrate dehydrogenase: icd.
(4) 2-Oxoglutarate + Enzyme N6-(lipoyl)lysine => [Dihydrolipoyllysine-residue succinyltransferase] S-succinyldihydrolipoyllysine. 2-Oxoglutarate + Thiamin diphosphate <=> 3-Carboxy-1-hydroxypropyl-ThPP + CO2 (R00621, EC 1.2.4.2). Catalysed by 2-oxoglutarate dehydrogenase E1 component: sucA (BZ15_2450). Then: 3-Carboxy-1-hydroxypropyl-ThPP + Enzyme N6-(lipoyl)lysine <=> [Dihydrolipoyllysine-residue succinyltransferase] S-succinyldihydrolipoyllysine + Thiamin diphosphate (R03316, EC 1.2.4.2). Catalysed by 2-oxoglutarate dehydrogenase E1 component: sucA. Alternatively: 2-Oxoglutarate + Enzyme N6-(lipoyl)lysine <=> [Dihydrolipoyllysine-residue succinyltransferase] S-succinyldihydrolipoyllysine + CO2 (R01700, EC 1.2.4.2). Catalysed by 2-oxoglutarate dehydrogenase E1 component: sucA.
(5) [Dihydrolipoyllysine-residue succinyltransferase] S-succinyldihydrolipoyllysine => Succinyl-CoA + Enzyme N6-(dihydrolipoyl)lysine. Succinyl-CoA + Enzyme N6-(dihydrolipoyl)lysine <=> CoA + [Dihydrolipoyllysine-residue succinyltransferase] S-succinyldihydrolipoyllysine (R02570, EC 2.3.1.61). Catalysed by 2-oxoglutarate dehydrogenase E2 component (dihydrolipoamide succinyltransferase): sucB (BZ15_2449).
(6) Enzyme N6-(dihydrolipoyl)lysine => Enzyme N6-(lipoyl)lysine. Enzyme N6-(dihydrolipoyl)lysine + NAD+ <=> Enzyme N6-(lipoyl)lysine + NADH + H+ (R07618, EC 1.8.1.4). Catalysed by dihydrolipoyl dehydrogenase: lpdA (BZ15_105), BZ15_3788.
(7) Succinyl-CoA <=> Succinate. ATP + Succinate + CoA <=> ADP + Orthophosphate + Succinyl-CoA (R00405, EC 6.2.1.5). Catalysed by succinyl-CoA synthetase alpha subunit: sucD (BZ15_2447); succinyl-CoA synthetase beta subunit: sucC (BZ15_2448).
(8) Succinate <=> Fumarate. Quinone + Succinate <=> Hydroquinone + Fumarate (R02164, EC 1.3.5.1). Catalysed by succinate dehydrogenase flavoprotein subunit: sdhA (BZ15_2452); succinate dehydrogenase iron-sulfur subunit: sdhB (BZ15_2451); succinate dehydrogenase cytochrome b subunit: sdhC (BZ15_2454); succinate dehydrogenase membrane anchor subunit: sdhD (BZ15_2453); succinate dehydrogenase flavoprotein subunit: frdA (BZ15_3212); succinate dehydrogenase iron-sulfur subunit: frdB (BZ15_3213); succinate dehydrogenase subunit C: frdC (BZ15_3214); succinate dehydrogenase subunit D: frdD (BZ15_3215).
(9) Fumarate <=> (S)-Malate. (S)-Malate <=> Fumarate + H2O (R01082, EC 4.2.1.2). Catalysed by fumarate hydratase, class I: fumA (BZ15_188); fumarate hydratase, class II: fumC (BZ15_1277).
(10) (S)-Malate <=> Oxaloacetate. (S)-Malate + NAD+ <=> Oxaloacetate + NADH + H+ (R00342, EC 1.1.1.37). Catalysed by malate dehydrogenase: mdh (BZ15_4).

## Glyoxylate cycle (module M00012, complete in this genome)
(1) Acetyl-CoA + Oxaloacetate <=> Citrate. Reaction R00351 (gltA), as in step 1 of module M00009.
(2) Citrate => cis-Aconitate. Reaction R01325 (acnB, acnA), as in step 2 of module M00009.
(3) cis-Aconitate => Isocitrate. Reaction R01900 (acnB, acnA), as in step 2 of module M00009.
(4) Isocitrate => Glyoxylate. Isocitrate <=> Succinate + Glyoxylate (R00479, EC 4.1.3.1). Catalysed by isocitrate/methylisocitrate lyase: aceA (BZ15_4010).
(5) Acetyl-CoA + Glyoxylate <=> (S)-Malate. (S)-Malate + CoA <=> Acetyl-CoA + H2O + Glyoxylate (R00472, EC 2.3.3.9). Catalysed by malate synthase: aceB (BZ15_4009).
(6) (S)-Malate <=> Oxaloacetate. Reaction R00342 (mdh), as in step 10 of module M00009.

## Entner-Doudoroff pathway, glucose-6P => glyceraldehyde-3P + pyruvate (module M00008, complete in this genome)
(1) beta-D-Glucose 6-phosphate => D-Glucono-1,5-lactone 6-phosphate. Reaction R02736 (zwf), as in step 1 of module M00004.
(2) D-Glucono-1,5-lactone 6-phosphate => 6-Phospho-D-gluconate. Reaction R02035 (BZ15_2409), as in step 2 of module M00004.
(3) 6-Phospho-D-gluconate => 2-Dehydro-3-deoxy-6-phospho-D-gluconate. 6-Phospho-D-gluconate <=> 2-Dehydro-3-deoxy-6-phospho-D-gluconate + H2O (R02036, EC 4.2.1.12). Catalysed by phosphogluconate dehydratase: edd (BZ15_1003).
(4) 2-Dehydro-3-deoxy-6-phospho-D-gluconate <=> D-Glyceraldehyde 3-phosphate + Pyruvate (R05605, EC 4.1.2.14). Catalysed by 2-dehydro-3-deoxyphosphogluconate aldolase / (4S)-4-hydroxy-2-oxoglutarate aldolase: eda (BZ15_1469).

## Glycine cleavage system (module M00621, complete in this genome)
(1) Glycine + Lipoylprotein <=> [Protein]-S8-aminomethyldihydrolipoyllysine + CO2 (R03425, EC 1.4.4.2). Catalysed by glycine cleavage system P protein (glycine dehydrogenase): gcvP (BZ15_2671).
(2) [Protein]-S8-aminomethyldihydrolipoyllysine + Tetrahydrofolate <=> Dihydrolipoylprotein + 5,10-Methylenetetrahydrofolate + Ammonia (R04125, EC 2.1.2.10). Catalysed by glycine cleavage system T protein (aminomethyltransferase): gcvT (BZ15_2669).
(3) Dihydrolipoylprotein => Lipoylprotein. Dihydrolipoylprotein + NAD+ <=> Lipoylprotein + NADH + H+ (R03815, EC 1.8.1.4). Catalysed by dihydrolipoyl dehydrogenase: lpdA, BZ15_3788.
(4) From the substrate of step 2: Glycine + Tetrahydrofolate => Ammonia + 5,10-Methylenetetrahydrofolate. Glycine + Tetrahydrofolate + NAD+ <=> 5,10-Methylenetetrahydrofolate + Ammonia + CO2 + NADH + H+ (R01221, EC 1.4.1.27). Catalysed by glycine cleavage system P protein (glycine dehydrogenase): gcvP; dihydrolipoyl dehydrogenase: lpdA, BZ15_3788; glycine cleavage system T protein (aminomethyltransferase): gcvT; glycine cleavage system H protein: gcvH (BZ15_2670).

## Serine biosynthesis, glycerate-3P => serine (module M00020, complete in this genome)
(1) 3-Phospho-D-glycerate => 3-Phosphonooxypyruvate. 3-Phospho-D-glycerate + NAD+ <=> 3-Phosphonooxypyruvate + NADH + H+ (R01513, EC 1.1.1.95). Catalysed by D-3-phosphoglycerate dehydrogenase / 2-oxoglutarate reductase: BZ15_2266, serA (BZ15_2662).
(2) 3-Phosphonooxypyruvate => O-Phospho-L-serine. O-Phospho-L-serine + 2-Oxoglutarate <=> 3-Phosphonooxypyruvate + L-Glutamate (R04173, EC 2.6.1.52). Catalysed by phosphoserine aminotransferase: serC (BZ15_2164).
(3) O-Phospho-L-serine => L-Serine. O-Phospho-L-serine + H2O <=> L-Serine + Orthophosphate (R00582, EC 3.1.3.3). Catalysed by phosphoserine phosphatase: serB (BZ15_3130).

## Pyruvate oxidation, pyruvate => acetyl-CoA (module M00307, complete in this genome)
(1) Pyruvate + Thiamin diphosphate => 2-(alpha-Hydroxyethyl)thiamine diphosphate. Pyruvate + Thiamin diphosphate <=> 2-(alpha-Hydroxyethyl)thiamine diphosphate + CO2 (R00014, EC 1.2.4.1). Catalysed by pyruvate dehydrogenase E1 component: aceE (BZ15_103).
(2) 2-(alpha-Hydroxyethyl)thiamine diphosphate + Enzyme N6-(lipoyl)lysine <=> [Dihydrolipoyllysine-residue acetyltransferase] S-acetyldihydrolipoyllysine + Thiamin diphosphate (R03270, EC 1.2.4.1). Catalysed by pyruvate dehydrogenase E1 component: aceE.
(3) [Dihydrolipoyllysine-residue acetyltransferase] S-acetyldihydrolipoyllysine => Acetyl-CoA + Enzyme N6-(dihydrolipoyl)lysine. Acetyl-CoA + Enzyme N6-(dihydrolipoyl)lysine <=> CoA + [Dihydrolipoyllysine-residue acetyltransferase] S-acetyldihydrolipoyllysine (R02569, EC 2.3.1.12). Catalysed by pyruvate dehydrogenase E2 component (dihydrolipoyllysine-residue acetyltransferase): aceF (BZ15_104).
- Alternative to steps 1-3: Pyruvate => Acetyl-CoA. Pyruvate + CoA + NAD+ <=> Acetyl-CoA + CO2 + NADH + H+ (R00209, EC 1.2.1.104). Catalysed by pyruvate dehydrogenase E1 component: aceE; dihydrolipoyl dehydrogenase: lpdA, BZ15_3788; pyruvate dehydrogenase E2 component (dihydrolipoyllysine-residue acetyltransferase): aceF. Alternatively: 2 Reduced ferredoxin + Acetyl-CoA + CO2 + 2 H+ <=> 2 Oxidized ferredoxin + Pyruvate + CoA (R01196, EC 1.2.7.1). Catalysed by pyruvate-ferredoxin/flavodoxin oxidoreductase: nifJ (BZ15_1194). Alternatively: Pyruvate + CoA + Oxidized flavodoxin <=> Acetyl-CoA + CO2 + Reduced flavodoxin (R10866, EC 1.2.8.1). Catalysed by pyruvate-ferredoxin/flavodoxin oxidoreductase: nifJ.
(4) Enzyme N6-(dihydrolipoyl)lysine => Enzyme N6-(lipoyl)lysine. Reaction R07618 (lpdA, BZ15_3788), as in step 6 of module M00009.

## Cysteine biosynthesis, serine => cysteine (module M00021, complete in this genome)
(1) L-Serine => O-Acetyl-L-serine. L-Serine + Acetyl-CoA <=> O-Acetyl-L-serine + CoA (R00586, EC 2.3.1.30). Catalysed by serine O-acetyltransferase: cysE (BZ15_3499).
(2) O-Acetyl-L-serine + Hydrogen sulfide => L-Cysteine. O-Acetyl-L-serine + Hydrogen sulfide <=> L-Cysteine + Acetate (R00897, EC 2.5.1.47). Catalysed by cysteine synthase: BZ15_3688, BZ15_381, cysK (BZ15_535).

## Phosphate acetyltransferase-acetate kinase pathway, acetyl-CoA => acetate (module M00579, complete in this genome)
(1) Acetyl-CoA <=> Acetyl phosphate. Acetyl-CoA + Orthophosphate <=> CoA + Acetyl phosphate (R00230, EC 2.3.1.8). Catalysed by phosphate acetyltransferase: pta (BZ15_972).
(2) Acetyl phosphate <=> Acetate. ATP + Acetate <=> ADP + Acetyl phosphate (R00315, EC 2.7.2.1). Catalysed by acetate kinase: ackA (BZ15_973).

## Reductive pentose phosphate cycle (Calvin cycle) (module M00165, partly present)
(1) CO2 + D-Ribulose 1,5-bisphosphate => 3-Phospho-D-glycerate. Reaction R00024. No gene is listed for this step.
(2) 3-Phospho-D-glycerate <=> 3-Phospho-D-glyceroyl phosphate. Reaction R01512 (BZ15_2655), as in step 7 of module M00001.
(3) 3-Phospho-D-glyceroyl phosphate <=> D-Glyceraldehyde 3-phosphate. Reaction R01061 (gap), as in step 6 of module M00001.
(4) D-Glyceraldehyde 3-phosphate <=> Glycerone phosphate. Reaction R01015 (tpiA), as in step 5 of module M00001.
(5) D-Glyceraldehyde 3-phosphate + Glycerone phosphate <=> D-Fructose 1,6-bisphosphate. Reaction R01068 (fbaA, BZ15_3744), as in step 4 of module M00001.
(6) D-Fructose 1,6-bisphosphate => D-Fructose 6-phosphate. D-Fructose 1,6-bisphosphate + H2O <=> D-Fructose 6-phosphate + Orthophosphate (R00762, EC 3.1.3.11). Catalysed by fructose-1,6-bisphosphatase II: glpX (BZ15_3479); fructose-1,6-bisphosphatase I: BZ15_4214.
(7) D-Fructose 6-phosphate + D-Glyceraldehyde 3-phosphate <=> D-Erythrose 4-phosphate + D-Xylulose 5-phosphate. Reaction R01067 (BZ15_209, BZ15_210, tkt), as in step 8 of module M00004.
(8) D-Erythrose 4-phosphate + Glycerone phosphate => Sedoheptulose 1,7-bisphosphate. Sedoheptulose 1,7-bisphosphate <=> Glycerone phosphate + D-Erythrose 4-phosphate (R01829, EC 4.1.2.13). Catalysed by fructose-bisphosphate aldolase, class II: fbaA, BZ15_3744.
(9) From the product of step 7: D-Erythrose 4-phosphate + D-Fructose 6-phosphate <=> Sedoheptulose 7-phosphate + D-Glyceraldehyde 3-phosphate. Reaction R08575 (tal), as in step 7 of module M00004.
(10) From the product of step 8: Sedoheptulose 1,7-bisphosphate => Sedoheptulose 7-phosphate. Reaction R01845. No gene is listed for this step.
(11) Sedoheptulose 7-phosphate + D-Glyceraldehyde 3-phosphate <=> D-Ribose 5-phosphate + D-Xylulose 5-phosphate. Reaction R01641 (BZ15_209, BZ15_210, tkt), as in step 6 of module M00004.
(12) D-Ribose 5-phosphate <=> D-Ribulose 5-phosphate. Reaction R01056 (rpiA, rpiB), as in step 5 of module M00004.
(13) From the product of step 11: D-Xylulose 5-phosphate <=> D-Ribulose 5-phosphate. Reaction R01529 (rpe), as in step 4 of module M00004.
(14) D-Ribulose 5-phosphate => D-Ribulose 1,5-bisphosphate. ATP + D-Ribulose 5-phosphate <=> ADP + D-Ribulose 1,5-bisphosphate (R01523, EC 2.7.1.19). Catalysed by phosphoribulokinase: BZ15_3393.

## Reductive citrate cycle (Arnon-Buchanan cycle) (module M00173, partly present)
(1) Acetyl-CoA <=> Pyruvate. Reaction R01196 (nifJ), as in the alternative to steps 1-3 of module M00307. Alternatively: Reaction R10866 (nifJ), as in the alternative to steps 1-3 of module M00307.
(2) Pyruvate => Phosphoenolpyruvate. ATP + Pyruvate + H2O <=> AMP + Phosphoenolpyruvate + Orthophosphate (R00199, EC 2.7.9.2). Catalysed by pyruvate, water dikinase: ppsA (BZ15_1116).
(3) Phosphoenolpyruvate => Oxaloacetate. Orthophosphate + Oxaloacetate <=> H2O + Phosphoenolpyruvate + CO2 (R00345, EC 4.1.1.31). Catalysed by phosphoenolpyruvate carboxylase: BZ15_3777.
(4) Oxaloacetate <=> (S)-Malate. Reaction R00342 (mdh), as in step 10 of module M00009.
(5) (S)-Malate <=> Fumarate. Reaction R01082 (fumA, fumC), as in step 9 of module M00009.
(6) Fumarate <=> Succinate. Reaction R02164 (sdhA, sdhB, sdhC, sdhD, frdA, frdB, frdC, frdD), as in step 8 of module M00009.
(7) Succinate <=> Succinyl-CoA. Reaction R00405 (sucD, sucC), as in step 7 of module M00009.
(8) Succinyl-CoA <=> 2-Oxoglutarate. Reaction R01197. No gene is listed for this step.
(9) 2-Oxoglutarate <=> Isocitrate. Reaction R00267 (icd), as in step 3 of module M00009.
(10) Isocitrate => cis-Aconitate. Reaction R01900 (acnB, acnA), as in step 2 of module M00009.
(11) cis-Aconitate => Citrate. Reaction R01325 (acnB, acnA), as in step 2 of module M00009.
(12) Citrate => (3S)-Citryl-CoA. Reaction R01322. No gene is listed for this step.
(13) (3S)-Citryl-CoA => Oxaloacetate + Acetyl-CoA. Reaction R00354. No gene is listed for this step.

## Further reactions
- Acetyl-CoA => Malonyl-CoA. ATP + Acetyl-CoA + HCO3- <=> ADP + Orthophosphate + Malonyl-CoA (R00742, EC 6.4.1.2). Catalysed by acetyl-CoA carboxylase, biotin carboxylase subunit: accC (BZ15_4102); acetyl-CoA carboxylase carboxyl transferase subunit alpha: accA (BZ15_2510); acetyl-CoA carboxylase carboxyl transferase subunit beta: accD (BZ15_757); acetyl-CoA carboxylase biotin carboxyl carrier protein: accB (BZ15_4103).
- 3-Hydroxypropionyl-CoA => Propenoyl-CoA. 3-Hydroxypropionyl-CoA <=> Propenoyl-CoA + H2O (R03045, EC 4.2.1.17). Catalysed by 3-hydroxyacyl-CoA dehydrogenase / enoyl-CoA hydratase / 3-hydroxybutyryl-CoA epimerase: fadJ (BZ15_778); 3-hydroxyacyl-CoA dehydrogenase / enoyl-CoA hydratase / 3-hydroxybutyryl-CoA epimerase / enoyl-CoA isomerase: fadB (BZ15_3950).
- Crotonoyl-CoA <=> (S)-3-Hydroxybutanoyl-CoA. (S)-3-Hydroxybutanoyl-CoA <=> Crotonoyl-CoA + H2O (R03026, EC 4.2.1.17). Catalysed by 3-hydroxyacyl-CoA dehydrogenase / enoyl-CoA hydratase / 3-hydroxybutyryl-CoA epimerase: fadJ; 3-hydroxyacyl-CoA dehydrogenase / enoyl-CoA hydratase / 3-hydroxybutyryl-CoA epimerase / enoyl-CoA isomerase: fadB.
- (S)-3-Hydroxybutanoyl-CoA <=> Acetoacetyl-CoA. (S)-3-Hydroxybutanoyl-CoA + NAD+ <=> Acetoacetyl-CoA + NADH + H+ (R01975, EC 1.1.1.35). Catalysed by 3-hydroxyacyl-CoA dehydrogenase / enoyl-CoA hydratase / 3-hydroxybutyryl-CoA epimerase: fadJ; 3-hydroxyacyl-CoA dehydrogenase / enoyl-CoA hydratase / 3-hydroxybutyryl-CoA epimerase / enoyl-CoA isomerase: fadB.
- Hydrogen peroxide => Oxygen. 2 Hydrogen peroxide <=> Oxygen + 2 H2O (R00009, EC 1.11.1.6). Catalysed by catalase: katA (BZ15_2350).
- Glycine => L-Serine. 5,10-Methylenetetrahydrofolate + Glycine + H2O <=> Tetrahydrofolate + L-Serine (R00945, EC 2.1.2.1). Catalysed by glycine hydroxymethyltransferase: BZ15_623.
- (S)-Malate <=> Pyruvate. (S)-Malate + NAD+ <=> Pyruvate + CO2 + NADH + H+ (R00214, EC 1.1.1.38). Catalysed by malate dehydrogenase (oxaloacetate-decarboxylating): BZ15_2042.
- Acetate => Acetyl-CoA. ATP + Acetate + CoA <=> AMP + Diphosphate + Acetyl-CoA (R00235, EC 6.2.1.1). Catalysed by acetyl-CoA synthetase: acs (BZ15_3318).
- CO2 => Formate. CO2 + Hydrogen <=> Formate (R12754, EC 1.17.98.5). Catalysed by formate dehydrogenase (hydrogenase) / hydrogen-dependent carbon dioxide reductase: BZ15_3228.
- 10-Formyltetrahydrofolate => 5,10-Methenyltetrahydrofolate. 5,10-Methenyltetrahydrofolate + H2O <=> 10-Formyltetrahydrofolate + H+ (R01655, EC 3.5.4.9). Catalysed by methylenetetrahydrofolate dehydrogenase (NADP+) / methenyltetrahydrofolate cyclohydrolase: folD (BZ15_705).
- 5,10-Methenyltetrahydrofolate => 5,10-Methylenetetrahydrofolate. 5,10-Methylenetetrahydrofolate + NADP+ <=> 5,10-Methenyltetrahydrofolate + NADPH (R01220, EC 1.5.1.5). Catalysed by methylenetetrahydrofolate dehydrogenase (NADP+) / methenyltetrahydrofolate cyclohydrolase: folD.
- 5,10-Methylenetetrahydrofolate => 5-Methyltetrahydrofolate. 5-Methyltetrahydrofolate + NAD+ <=> 5,10-Methylenetetrahydrofolate + NADH + H+ (R07168, EC 1.5.1.54). Catalysed by methylenetetrahydrofolate reductase (NADH): BZ15_3282, metF (BZ15_3451).
- 3-Oxopropanoate => Acetyl-CoA. 3-Oxopropanoate + CoA + NAD+ <=> Acetyl-CoA + CO2 + NADH + H+ (R00705, EC 1.2.1.18, 1.2.1.27). Catalysed by malonate-semialdehyde dehydrogenase (acetylating) / methylmalonate-semialdehyde dehydrogenase: mmsA (BZ15_961).
- 3-Oxopropanoate => Acetyl-CoA. 3-Oxopropanoate + CoA + NADP+ <=> Acetyl-CoA + CO2 + NADPH + H+ (R00706, EC 1.2.1.18). Catalysed by malonate-semialdehyde dehydrogenase (acetylating) / methylmalonate-semialdehyde dehydrogenase: mmsA.
- 2-Dehydro-3-deoxy-D-gluconate => 2-Dehydro-3-deoxy-6-phospho-D-gluconate. ATP + 2-Dehydro-3-deoxy-D-gluconate <=> ADP + 2-Dehydro-3-deoxy-6-phospho-D-gluconate (R01541, EC 2.7.1.45). Catalysed by 2-dehydro-3-deoxygluconokinase: BZ15_3715.
- Oxaloacetate => Phosphoenolpyruvate. ATP + Oxaloacetate <=> ADP + Phosphoenolpyruvate + CO2 (R00341, EC 4.1.1.49). Catalysed by phosphoenolpyruvate carboxykinase (ATP): pckA (BZ15_3430).
- (S)-Malate <=> Pyruvate + CO2. (S)-Malate + NADP+ <=> Pyruvate + CO2 + NADPH + H+ (R00216, EC 1.1.1.40). Catalysed by malate dehydrogenase (oxaloacetate-decarboxylating)(NADP+): BZ15_494.
- D-Ribose 5-phosphate <=> 5-Phospho-alpha-D-ribose 1-diphosphate. ATP + D-Ribose 5-phosphate <=> AMP + 5-Phospho-alpha-D-ribose 1-diphosphate (R01049, EC 2.7.6.1). Catalysed by ribose-phosphate pyrophosphokinase: prs (BZ15_1525).
- (Z)-But-2-ene-1,2,3-tricarboxylate <=> (2S,3R)-3-Hydroxybutane-1,2,3-tricarboxylate. (2S,3R)-3-Hydroxybutane-1,2,3-tricarboxylate <=> (Z)-But-2-ene-1,2,3-tricarboxylate + H2O (R04425, EC 4.2.1.99). Catalysed by aconitate hydratase 2 / 2-methylisocitrate dehydratase: acnB; aconitate hydratase A / 2-methylisocitrate dehydratase: acnA.
- Crotonoyl-CoA => Butanoyl-CoA. Butanoyl-CoA + NAD+ <=> Crotonoyl-CoA + NADH + H+ (R01171, EC 1.3.1.44). Catalysed by enoyl-[acyl-carrier protein] reductase / trans-2-enoyl-CoA reductase (NAD+): BZ15_3598.
- 2-Oxoglutarate => Succinyl-CoA. 2-Oxoglutarate + CoA + NAD+ <=> Succinyl-CoA + CO2 + NADH + H+ (R08549, EC 1.2.1.105). Catalysed by 2-oxoglutarate dehydrogenase E1 component: sucA; dihydrolipoyl dehydrogenase: lpdA, BZ15_3788; 2-oxoglutarate dehydrogenase E2 component (dihydrolipoamide succinyltransferase): sucB.
- alpha-D-Glucose 6-phosphate <=> beta-D-Fructose 6-phosphate (R02740, EC 5.3.1.9). Catalysed by glucose-6-phosphate isomerase: pgi.
- L-Serine => Ammonia + Pyruvate. L-Serine <=> Pyruvate + Ammonia (R00220, EC 4.3.1.17, 4.3.1.19). Catalysed by L-serine dehydratase: BZ15_1778; threonine dehydratase: BZ15_3614, ilvA (BZ15_3815).
- Formate => CO2. Formate + NAD+ <=> H+ + CO2 + NADH (R00519, EC 1.17.1.9). Catalysed by formate dehydrogenase major subunit: BZ15_3644, fdnG (BZ15_3645); formate dehydrogenase iron-sulfur subunit: fdxH (BZ15_3646); formate dehydrogenase subunit gamma: BZ15_3647.
- D-Gluconic acid => 6-Phospho-D-gluconate. ATP + D-Gluconic acid <=> ADP + 6-Phospho-D-gluconate (R01737, EC 2.7.1.12). Catalysed by gluconokinase: BZ15_3751, BZ15_996.
- Formaldehyde => Formate. S-Formylglutathione + H2O <=> Formate + Glutathione (R00527, EC 3.1.2.12). Catalysed by S-formylglutathione hydrolase: fghA (BZ15_2052).
- Formaldehyde => Formate. S-(Hydroxymethyl)glutathione + NAD+ <=> S-Formylglutathione + NADH + H+ (R06983, EC 1.1.1.284). Catalysed by S-(hydroxymethyl)glutathione dehydrogenase / alcohol dehydrogenase: BZ15_2051.
- Formaldehyde => 5,10-Methylenetetrahydromethanopterin. 5,6,7,8-Tetrahydromethanopterin + Formaldehyde <=> 5,10-Methylenetetrahydromethanopterin + H2O (R08058, EC 4.2.1.147). Catalysed by 5,6,7,8-tetrahydromethanopterin hydro-lyase: fae (BZ15_1068).

## Modules complete in this genome
- Serine biosynthesis, glycerate-3P => serine (M00020)
- Cysteine biosynthesis, serine => cysteine (M00021)
- Citrate cycle, first carbon oxidation, oxaloacetate => 2-oxoglutarate (M00010)
- Citrate cycle, second carbon oxidation, 2-oxoglutarate => oxaloacetate (M00011)
- Glyoxylate cycle (M00012)
- Glycolysis, core module involving three-carbon compounds (M00002)
- Pentose phosphate pathway (Pentose phosphate cycle) (M00004)
- PRPP biosynthesis, ribose-5P => PRPP (M00005)
- Pentose phosphate pathway, oxidative phase, glucose-6P => ribulose-5P (M00006)
- Glycolysis (Embden-Meyerhof pathway), glucose => pyruvate (M00001)
- Pentose phosphate pathway, non-oxidative phase, fructose-6P => ribose-5P (M00007)
- Entner-Doudoroff pathway, glucose-6P => glyceraldehyde-3P + pyruvate (M00008)
- Citrate cycle (TCA cycle, Krebs cycle) (M00009)
- Glycine cleavage system (M00621)
- Phosphate acetyltransferase-acetate kinase pathway, acetyl-CoA => acetate (M00579)
- CAM (Crassulacean acid metabolism), dark (M00168)
- Pyruvate oxidation, pyruvate => acetyl-CoA (M00307)
